Path2Models BMID000000142443: Nitrogen metabolism
Organism: Francisella tularensis subsp. tularensis (strain NE061598)
6 reactions and 7 genes.
The model assigns no subsystems; reactions are grouped by the KEGG pathway of their KEGG reaction, so a group may be only a fragment of its pathway. Arrows are two-way because the pipeline did not curate directions.

1. L-Glutamate:ammonia ligase (ADP-forming) (MNXR32767_i), EC 6.3.1.2
   H(+) + L-glutamine zwitterion + ADP + phosphate ⇌ NH4(+) + ATP + L-glutamate  (intracellular)
   Genes: NE061598_01110 or NE061598_01105

2. L-Glutamate:NADP+ oxidoreductase (deaminating) (MNXR33333_i), EC 1.4.1.13, 1.4.1.2, 1.4.1.3, 1.4.1.4
   H2O + NADP(+) + L-glutamate ⇌ H(+) + NH4(+) + 2-oxoglutarate + NADPH  (intracellular)
   Genes: NE061598_02125 or NE061598_05080 or NE061598_06740

3. L-glutamate:NAD+ oxidoreductase (deaminating) (MNXR32818_i), EC 1.4.1.2, 1.4.1.3, 1.4.1.4
   H2O + NAD(+) + L-glutamate ⇌ H(+) + NADH(2-) + NH4(+) + 2-oxoglutarate  (intracellular)
   Genes: NE061598_02125 or NE061598_05080 or NE061598_06740

4. L-glutamate:NAD+ oxidoreductase (transaminating) (MNXR31608_i), EC 1.4.1.14
   H(+) + NADH(2-) + 2-oxoglutarate + L-glutamine zwitterion ⇌ NAD(+) + 2 L-glutamate  (intracellular)
   Genes: NE061598_02125 or NE061598_05080 or NE061598_06740 or NE061598_08135

5. L-Glutamate:NADP+ oxidoreductase (transaminating) (MNXR31609_i), EC 1.4.1.13
   H(+) + 2-oxoglutarate + L-glutamine zwitterion + NADPH ⇌ NADP(+) + 2 L-glutamate  (intracellular)
   Genes: NE061598_02125 or NE061598_05080 or NE061598_06740 or NE061598_08135

6. carbonate hydro-lyase (carbon-dioxide-forming) (MNXR2856_i), EC 1.6.5.4, 4.2.1.1
   H(+) + bicarbonate ⇌ CO(2) + H2O  (intracellular)
   Genes: NE061598_03380